bsubtilis (hollowjellyfish0405/GEM-Analysis-gapseq-AlphaGEM-Zebrafish): spermidine biosynthesis I
Organism: an organism or community that the file does not name
4 reactions and 2 genes.

- H+ + S-Adenosyl-L-methionine → CO2 + S-Adenosylmethioninamine in the cytosol. S-adenosyl-L-methionine carboxy-lyase [(5-deoxy-5-adenosyl)(3-aminopropyl)methylsulfonium-forming] (EC 4.1.1.50), encoded by sp_O34426_O34426.
- S-Adenosylmethioninamine + Putrescine ⇌ H+ + 5-Methylthioadenosine + Spermidine in the cytosol. S-Adenosylmethioninamine:putrescine 3-aminopropyltransferase (EC 2.5.1.16), encoded by sp_P70998_P70998.
- S-Adenosylmethioninamine + Spermidine ⇌ H+ + 5-Methylthioadenosine + Spermine in the cytosol. S-adenosylmethioninamine:spermidine 3-aminopropyltransferase (EC 2.5.1.16), no gene assigned.
- S-Adenosylmethioninamine + Cadaverine ⇌ H+ + 5-Methylthioadenosine + Aminopropylcadaverine in the cytosol. S-adenosylmethioninamine:cadaverine 3-aminopropyltransferase (EC 2.5.1.16), encoded by sp_P70998_P70998.